Generated by homology with MetaCyc database (JunGeng/Microbiota-D3): pyrimidine deoxyribonucleotides de novo biosynthesis IV
Organism: Limosilactobacillus vaginalis DSM 5837 = ATCC 49540
4 reactions and 4 genes.

- ATP + dCDP -> ADP + dCTP in the system. dCDP kinase (EC 2.7.4.6), encoded by WP_003716673.1 or WP_003717797.1. Rhea 27679; KEGG R02326.
- dUMP + (-)CH2H4folate -> DIHYDROFOLATE-GLU-N + dTMP in the system. dTMP synthase;thymidylate synthase;5,10-methylenetetrahydrofolate:dUMP C-methyltransferase (EC 2.1.1.45), encoded by N4627_RS04365 [WP_003717024.1]. Rhea 12105; KEGG R02101.
- ATP + dTMP -> ADP + dTDP in the system. thymidylate kinase;dTMP kinase (EC 2.7.4.12, 2.7.4.13, 2.7.4.9), encoded by WP_003717551.1. Rhea 13518; KEGG R02094.
- ATP + dTDP -> ADP + dTTP in the system. dTDP kinase (EC 2.7.4.6), encoded by WP_003716673.1 or WP_003717797.1. Rhea 27683; KEGG R02093.